Thioalkalivibrio_SEED_model (Leosair/MetNet): Glycerophospholipid metabolism
Organism: an organism or community that the file does not name
7 reactions and 8 genes.
The model file names no subsystems; reactions are grouped by the subsystem or pathway that their identifiers have in BiGG, VMH, KEGG or MetaCyc, so a group may be only a fragment of its pathway.

- H2O + Glycerophosphocholine → H+ + Glycerol-3-phosphate + Choline in the cytosol_0. sn-Glycero-3-phosphocholine glycerophosphohydrolase (EC 3.1.4.2, 3.1.4.46), encoded by fig.6666666.1085954.peg.2068 or fig.6666666.1085954.peg.1017 or fig.6666666.1085954.peg.339.
- NADP + Glycerol-3-phosphate ⇌ NADPH + H+ + Glycerone-phosphate in the cytosol_0. sn-Glycerol-3-phosphate:NADP+ 2-oxidoreductase (EC 1.1.1.94), encoded by fig.6666666.1085954.peg.70 or fig.6666666.1085954.peg.70.
- NAD + Glycerol-3-phosphate ⇌ NADH + H+ + Glycerone-phosphate in the cytosol_0. sn-Glycerol-3-phosphate:NAD+ 2-oxidoreductase (EC 1.1.1.8, 1.1.1.94), encoded by fig.6666666.1085954.peg.70 or fig.6666666.1085954.peg.70.
- Glycerone-phosphate + Acyl-CoA ⇌ CoA + Acylglycerone phosphate in the cytosol_0. Acyl-CoA:glycerone-phosphate O-acyltransferase (EC 2.3.1.42), encoded by fig.6666666.1085954.peg.1366 or fig.6666666.1085954.peg.934.
- FAD + H+ + Glycerol-3-phosphate ⇌ Glycerone-phosphate + FADH2 in the cytosol_0. sn-Glycerol-3-phosphate:(acceptor) 2-oxidoreductase (EC 1.1.5.3, 1.1.99.5), encoded by fig.6666666.1085954.peg.3659.
- CTP + Phosphoethanolamine ⇌ PPi + CDPethanolamine in the cytosol_0. CTP:ethanolamine-phosphate cytidylyltransferase (EC 2.7.7.14), encoded by fig.6666666.1085954.peg.877.
- H2O + Glycerophosphoethanolamine → H+ + Glycerol-3-phosphate + Aminoethanol in the cytosol_0. sn-Glycero-3-phosphoethanolamine glycerophosphohydrolase (EC 3.1.4.2, 3.1.4.46), encoded by fig.6666666.1085954.peg.339 or fig.6666666.1085954.peg.1017 or fig.6666666.1085954.peg.2068.

Genes: fig.6666666.1085954.peg.70, fig.6666666.1085954.peg.2068, fig.6666666.1085954.peg.1017, fig.6666666.1085954.peg.339, fig.6666666.1085954.peg.877, fig.6666666.1085954.peg.1366, fig.6666666.1085954.peg.934, fig.6666666.1085954.peg.3659